P1_A2 (Mvgnu/glyclact): Transport, ABC system
Organism: an organism or community that the file does not name
7 reactions and 14 genes.
The model file names no subsystems; reactions are grouped by the subsystem or pathway that their identifiers have in BiGG, VMH, KEGG or MetaCyc, so a group may be only a fragment of its pathway.

reaction | equation | compartment | EC | gene rule | PMID
ALAGLUabcpp: L Alaninylglutamate  LalaLglu  transport via ABC system  periplasm | L-alanine-L-glutamate [periplasm] + ATP [cytosol] + H2O [cytosol] -> L-alanine-L-glutamate [cytosol] + ADP [cytosol] + H+ [cytosol] + Phosphate [cytosol] | several | - | (AJJDEDNH_02837 and AJJDEDNH_02838 and AJJDEDNH_02840) or (AJJDEDNH_01141 and AJJDEDNH_02837 and AJJDEDNH_02838 and AJJDEDNH_02840) | -
GLYGLYabcpp: L Glycinilglycine  Gly Gly  transport via ABC system  periplasm | ATP [cytosol] + Glycylglycine [periplasm] + H2O [cytosol] -> ADP [cytosol] + Glycylglycine [cytosol] + H+ [cytosol] + Phosphate [cytosol] | several | - | (AJJDEDNH_02837 and AJJDEDNH_02838 and AJJDEDNH_02840) or (AJJDEDNH_01141 and AJJDEDNH_02837 and AJJDEDNH_02838 and AJJDEDNH_02840) | -
LEULEUabcpp: L leucylleucine  leuleu  transport via ABC system  periplasm | ATP [cytosol] + H2O [cytosol] + Leucylleucine [periplasm] -> ADP [cytosol] + H+ [cytosol] + Leucylleucine [cytosol] + Phosphate [cytosol] | several | - | (AJJDEDNH_02837 and AJJDEDNH_02838 and AJJDEDNH_02840) or (AJJDEDNH_01141 and AJJDEDNH_02837 and AJJDEDNH_02838 and AJJDEDNH_02840) | -
PACALtabcpp: Phenylacetaldehyde transport via ABC system  periplasm | ATP [cytosol] + H2O [cytosol] + Phenylacetaldehyde [periplasm] -> ADP [cytosol] + H+ [cytosol] + Phenylacetaldehyde [cytosol] + Phosphate [cytosol] | several | - | AJJDEDNH_01145 | -
PEAtabcpp: Phenyl ethylamine transport via ABC system  periplasm | ATP [cytosol] + H2O [cytosol] + Phenethylamine [periplasm] -> ADP [cytosol] + H+ [cytosol] + Phenethylamine [cytosol] + Phosphate [cytosol] | several | - | AJJDEDNH_01145 | -
SHEME2abcpp: Siroheme transport via ABC system  periplasm to cytosol | ATP [cytosol] + H2O [cytosol] + Siroheme [periplasm] -> ADP [cytosol] + H+ [cytosol] + Phosphate [cytosol] + Siroheme [cytosol] | several | - | AJJDEDNH_00774 and AJJDEDNH_01188 and AJJDEDNH_01193 | -
UREAabcpp: Urea transport via ABC system (periplasm) | ATP [cytosol] + H2O [cytosol] + Urea [periplasm] -> ADP [cytosol] + H+ [cytosol] + Phosphate [cytosol] + Urea [cytosol] | several | - | AJJDEDNH_00151 or (AJJDEDNH_02637 and AJJDEDNH_02638 and AJJDEDNH_02639 and AJJDEDNH_02640 and AJJDEDNH_02641) | -

Genes: AJJDEDNH_02837, AJJDEDNH_02838, AJJDEDNH_02840, AJJDEDNH_01141, AJJDEDNH_01145, AJJDEDNH_00774, AJJDEDNH_01188, AJJDEDNH_01193, AJJDEDNH_00151, AJJDEDNH_02637, AJJDEDNH_02638, AJJDEDNH_02639, AJJDEDNH_02640, AJJDEDNH_02641